One subsystem of KBase model GCF_000202835.1, a genome-scale metabolic model of Acidiphilium multivorum AIU301: 8 reactions and 5 genes.
The model file names no subsystems; reactions are grouped by the subsystem or pathway that their identifiers have in BiGG, VMH, KEGG or MetaCyc, so a group may be only a fragment of its pathway.

- NADP + 5-Methyltetrahydrofolate <-> NADPH + H+ + 5-10-Methylenetetrahydrofolate in the cytosol. 5-methyltetrahydrofolate:NADP+ oxidoreductase (EC 1.5.1.20), encoded by ACMV_RS01180.
- NADP + 5-10-Methylenetetrahydrofolate <-> NADPH + 5-10-Methenyltetrahydrofolate in the cytosol. 5,10-methylenetetrahydrofolate:NADP+ oxidoreductase (EC 1.5.1.5), encoded by ACMV_RS14805.
- H2O + 5-10-Methenyltetrahydrofolate <-> H+ + 10-Formyltetrahydrofolate in the cytosol. 5,10-Methenyltetrahydrofolate 5-hydrolase(decyclizing) (EC 3.5.4.9), encoded by ACMV_RS15395 or ACMV_RS14805.
- ATP + Formate + Tetrahydrofolate <-> ADP + Phosphate + 10-Formyltetrahydrofolate in the cytosol. Formate:tetrahydrofolate ligase (ADP-forming) (EC 6.3.4.3), encoded by ACMV_RS15395.
- NAD + 5-Methyltetrahydrofolate <-> NADH + H+ + 5-10-Methylenetetrahydrofolate in the cytosol. 5-methyltetrahydrofolate:NAD+ oxidoreductase (EC 1.5.1.20), encoded by ACMV_RS01180.
- ATP + 5-Formyltetrahydrofolate -> ADP + Phosphate + 5-10-Methenyltetrahydrofolate in the cytosol. 5-Formyltetrahydrofolate cyclo-ligase (ADP-forming) (EC 6.3.3.2), encoded by ACMV_RS13980.
- NADP + Tetrahydrofolate <-> NADPH + H+ + Dihydrofolate in the cytosol. 5,6,7,8-Tetrahydrofolate:NADP+ oxidoreductase (EC 1.5.1.3), encoded by ACMV_RS08435.
- NADP + Dihydrofolate <-> NADPH + H+ + Folate in the cytosol. Dihydrofolate:NADP+ oxidoreductase (EC 1.5.1.3), encoded by ACMV_RS08435.

Genes: ACMV_RS01180, ACMV_RS14805, ACMV_RS15395, ACMV_RS13980, ACMV_RS08435

Subsystem: One carbon pool by folate